Pathway: DNA replication - Anoxybacillus sp. B7M1
KEGG pathway anl03030
Organism: Anoxybacillus sp. B7M1 (Prokaryotes > Bacteria > Bacilli > Anoxybacillus)
The steps and any description are KEGG's general ones. This genome's genes are matched to them by orthology.
Class: Genetic Information Processing > Replication and repair

## Genes
GFC29_1181: exonuclease family protein [K02342; EC 2.7.7.7]
dnaE (GFC29_2028): DNA polymerase III, alpha subunit [K02337; EC 2.7.7.7]
polC (GFC29_430): DNA polymerase III, alpha subunit, Gram-positive type [K03763; EC 2.7.7.7]
dnaX (GFC29_2769): DNA polymerase III, subunit gamma and tau [K02343; EC 2.7.7.7]
holB (GFC29_2785): DNA polymerase III, delta' subunit [K02341; EC 2.7.7.7]
holA (GFC29_1781): DNA polymerase III, delta subunit [K02340; EC 2.7.7.7]
dnaN (GFC29_2744): DNA polymerase III, beta subunit [K02338; EC 2.7.7.7]
dnaB (GFC29_2720): replicative DNA helicase [K02314; EC 5.6.2.3]
dnaG (GFC29_1750): DNA primase [K02316; EC 2.7.7.101]
ssbB (GFC29_2539): single-stranded DNA-binding protein ssbB [K03111]
ssb (GFC29_2725): single-stranded DNA-binding family protein [K03111]
GFC29_557: RNase H family protein [K03469; EC 3.1.26.4]
GFC29_558: RNase H family protein [K03469; EC 3.1.26.4]
GFC29_375: ribonuclease HII family protein [K03470; EC 3.1.26.4]
rnhC (GFC29_1984): ribonuclease HIII [K03471; EC 3.1.26.4]
polA (GFC29_2012): DNA polymerase I [K02335; EC 2.7.7.7]
ligA (GFC29_3184): DNA ligase, NAD-dependent [K01972; EC 6.5.1.2]
